Reactions with no subsystem in Bacillus subtilis subsp. subtilis str. 168 (part 9 of 12)
Subsystem of Mergem of Model Exported from COBRA Toolbox translated to bigg (mergem v1.1.0) (felipeg210303/Bacillus_GEMs_Paper), a genome-scale metabolic model of Bacillus subtilis subsp. subtilis str. 168. It holds 915 reactions and 764 genes.

606. Phosphate:acyl-ACP acyltransferase PlsX;Acyl-phosphate:glycerol-3-phosphate O-acyltransferase PlsY(BSU18070), EC 2.3.1.15
   fa3coa|Iso-C15:0 CoA Isopentadecanoyl-CoA + sn-Glycerol 3-phosphate|Glycerophosphoric acid|sn-Gro-1-P|Glycerol-3-phosphate|Glycerol 3-phosphate|Glycerol3-phosphate|glycerol-3-phosphate|glycerol 3-phosphate|GLYC-3-P|D-Glycerol 1-phosphate|Glycerol 1-phosphate|sn-Glycerol 1-phosphate|L-Glycerol 1-phosphate => 1-isopentadecanoyl-sn-glycerol 3-phosphate + CoA|Coenzyme A|CoA-SH|CoenzymeA|coA|coenzyme a  (unknown or cytosol or extracellular)
   Genes: plsX [BSU15890] and plsY [BSU18070]

607. 1-acyl-sn-glycerol-3-phosphate acyltransferase (EC 2.3.1.51)
   1-isopentadecanoyl-sn-glycerol 3-phosphate + fa3coa|Iso-C15:0 CoA Isopentadecanoyl-CoA => 1,2-diisopentadecanoyl-sn-glycerol 3-phosphate + CoA|Coenzyme A|CoA-SH|CoenzymeA|coA|coenzyme a  (unknown or cytosol or extracellular)
   Genes: plsC [BSU09540]

608. Diacylglycerol kinase (EC 2.7.1.107), EC 3.1.3.4
   1,2-diisopentadecanoyl-sn-glycerol 3-phosphate + H2O|Water|HO-|OH-|h2o => 1,2-Diisopentadecanoyl-sn-glycerol + H+|h+ + Orthophosphate|Phosphate|Phosphoric acid|Orthophosphoric acid|phosphate|pi  (unknown or cytosol or extracellular)
   Genes: unpK [BSU25310]

609. Diacylglycerol kinase (EC 2.7.1.107)
   1,2-Diisopentadecanoyl-sn-glycerol + ATP|Adenosine 5'-triphosphate|atp => 1,2-diisopentadecanoyl-sn-glycerol 3-phosphate + ADP|Adenosine 5'-diphosphate|adp  (unknown or cytosol or extracellular)
   Genes: unpK [BSU25310]

610. Long-chain-fatty-acid--CoA ligase (EC 6.2.1.3);Acetoacetyl-CoA synthetase [leucine] (EC 6.2.1.16)|Long-chain-fatty-acid--CoA ligase (EC 6.2.1.3)(BSU18250)
   ATP|Adenosine 5'-triphosphate|atp + CoA|Coenzyme A|CoA-SH|CoenzymeA|coA|coenzyme a + fa6|Fatty acid (iso-C16:0) + H+|h+ => AMP|Adenosine 5'-monophosphate|Adenylic acid|Adenylate|5'-AMP|5'-Adenylic acid|5'-Adenosine monophosphate|Adenosine 5'-phosphate|amp + fa6coa|Iso-C16:0 CoA Isohexadecanoyl-CoA + Pyrophosphate|Pyrophosphoric acid|Diphosphate|PPi|diphosphate|pyrophosphate  (unknown or cytosol or extracellular)
   Genes: lcfB [BSU10270] or lcfA [BSU28560] or ldeI [BSU18250] or yhfT [BSU10360] or pksJ [BSU17180] or ydaB [BSU04170]

611. Phosphate:acyl-ACP acyltransferase PlsX;Acyl-phosphate:glycerol-3-phosphate O-acyltransferase PlsY(BSU18070), EC 2.3.1.15
   fa6coa|Iso-C16:0 CoA Isohexadecanoyl-CoA + sn-Glycerol 3-phosphate|Glycerophosphoric acid|sn-Gro-1-P|Glycerol-3-phosphate|Glycerol 3-phosphate|Glycerol3-phosphate|glycerol-3-phosphate|glycerol 3-phosphate|GLYC-3-P|D-Glycerol 1-phosphate|Glycerol 1-phosphate|sn-Glycerol 1-phosphate|L-Glycerol 1-phosphate => 1-isohexadecanoyl-sn-glycerol 3-phosphate + CoA|Coenzyme A|CoA-SH|CoenzymeA|coA|coenzyme a  (unknown or cytosol or extracellular)
   Genes: plsX [BSU15890] and plsY [BSU18070]

612. 1-acyl-sn-glycerol-3-phosphate acyltransferase (EC 2.3.1.51)
   1-isohexadecanoyl-sn-glycerol 3-phosphate + fa6coa|Iso-C16:0 CoA Isohexadecanoyl-CoA => 1,2-diisohexadecanoyl-sn-glycerol 3-phosphate + CoA|Coenzyme A|CoA-SH|CoenzymeA|coA|coenzyme a  (unknown or cytosol or extracellular)
   Genes: plsC [BSU09540]

613. Diacylglycerol kinase (EC 2.7.1.107), EC 3.1.3.4
   1,2-diisohexadecanoyl-sn-glycerol 3-phosphate + H2O|Water|HO-|OH-|h2o => 1,2-Diisohexadecanoyl-sn-glycerol + H+|h+ + Orthophosphate|Phosphate|Phosphoric acid|Orthophosphoric acid|phosphate|pi  (unknown or cytosol or extracellular)
   Genes: unpK [BSU25310]

614. Diacylglycerol kinase (EC 2.7.1.107)
   1,2-Diisohexadecanoyl-sn-glycerol + ATP|Adenosine 5'-triphosphate|atp => 1,2-diisohexadecanoyl-sn-glycerol 3-phosphate + ADP|Adenosine 5'-diphosphate|adp  (unknown or cytosol or extracellular)
   Genes: unpK [BSU25310]

615. Long-chain-fatty-acid--CoA ligase (EC 6.2.1.3);Acetoacetyl-CoA synthetase [leucine] (EC 6.2.1.16)|Long-chain-fatty-acid--CoA ligase (EC 6.2.1.3)(BSU18250)
   ATP|Adenosine 5'-triphosphate|atp + CoA|Coenzyme A|CoA-SH|CoenzymeA|coA|coenzyme a + fa12|Fatty acid (Anteiso-C17:0) + H+|h+ => AMP|Adenosine 5'-monophosphate|Adenylic acid|Adenylate|5'-AMP|5'-Adenylic acid|5'-Adenosine monophosphate|Adenosine 5'-phosphate|amp + fa12coa|Anteiso-C17:0 CoA Anteisoheptadecanoyl-CoA + Pyrophosphate|Pyrophosphoric acid|Diphosphate|PPi|diphosphate|pyrophosphate  (unknown or cytosol or extracellular)
   Genes: lcfB [BSU10270] or lcfA [BSU28560] or ldeI [BSU18250] or yhfT [BSU10360] or pksJ [BSU17180] or ydaB [BSU04170]

616. Phosphate:acyl-ACP acyltransferase PlsX;Acyl-phosphate:glycerol-3-phosphate O-acyltransferase PlsY(BSU18070), EC 2.3.1.15
   fa12coa|Anteiso-C17:0 CoA Anteisoheptadecanoyl-CoA + sn-Glycerol 3-phosphate|Glycerophosphoric acid|sn-Gro-1-P|Glycerol-3-phosphate|Glycerol 3-phosphate|Glycerol3-phosphate|glycerol-3-phosphate|glycerol 3-phosphate|GLYC-3-P|D-Glycerol 1-phosphate|Glycerol 1-phosphate|sn-Glycerol 1-phosphate|L-Glycerol 1-phosphate => 1-anteisoheptadecanoyl-sn-glycerol 3-phosphate + CoA|Coenzyme A|CoA-SH|CoenzymeA|coA|coenzyme a  (unknown or cytosol or extracellular)
   Genes: plsX [BSU15890] and plsY [BSU18070]

617. 1-acyl-sn-glycerol-3-phosphate acyltransferase (EC 2.3.1.51)
   1-anteisoheptadecanoyl-sn-glycerol 3-phosphate + fa12coa|Anteiso-C17:0 CoA Anteisoheptadecanoyl-CoA => 1,2-dianteisoheptadecanoyl-sn-glycerol 3-phosphate + CoA|Coenzyme A|CoA-SH|CoenzymeA|coA|coenzyme a  (unknown or cytosol or extracellular)
   Genes: plsC [BSU09540]

618. Diacylglycerol kinase (EC 2.7.1.107), EC 3.1.3.4
   1,2-dianteisoheptadecanoyl-sn-glycerol 3-phosphate + H2O|Water|HO-|OH-|h2o => 1,2-Dianteisoheptadecanoyl-sn-glycerol + H+|h+ + Orthophosphate|Phosphate|Phosphoric acid|Orthophosphoric acid|phosphate|pi  (unknown or cytosol or extracellular)
   Genes: unpK [BSU25310]

619. Diacylglycerol kinase (EC 2.7.1.107)
   1,2-Dianteisoheptadecanoyl-sn-glycerol + ATP|Adenosine 5'-triphosphate|atp => 1,2-dianteisoheptadecanoyl-sn-glycerol 3-phosphate + ADP|Adenosine 5'-diphosphate|adp  (unknown or cytosol or extracellular)
   Genes: unpK [BSU25310]

620. Long-chain-fatty-acid--CoA ligase (EC 6.2.1.3);Acetoacetyl-CoA synthetase [leucine] (EC 6.2.1.16)|Long-chain-fatty-acid--CoA ligase (EC 6.2.1.3)(BSU18250)
   ATP|Adenosine 5'-triphosphate|atp + CoA|Coenzyme A|CoA-SH|CoenzymeA|coA|coenzyme a + fa11|Fatty acid (Iso-C17:0) + H+|h+ => AMP|Adenosine 5'-monophosphate|Adenylic acid|Adenylate|5'-AMP|5'-Adenylic acid|5'-Adenosine monophosphate|Adenosine 5'-phosphate|amp + fa11coa|Iso-C17:0 CoA Isoheptadecanoyl-CoA + Pyrophosphate|Pyrophosphoric acid|Diphosphate|PPi|diphosphate|pyrophosphate  (unknown or cytosol or extracellular)
   Genes: lcfB [BSU10270] or lcfA [BSU28560] or ldeI [BSU18250] or yhfT [BSU10360] or pksJ [BSU17180] or ydaB [BSU04170]

621. Phosphate:acyl-ACP acyltransferase PlsX;Acyl-phosphate:glycerol-3-phosphate O-acyltransferase PlsY(BSU18070), EC 2.3.1.15
   fa11coa|Iso-C17:0 CoA Isoheptadecanoyl-CoA + sn-Glycerol 3-phosphate|Glycerophosphoric acid|sn-Gro-1-P|Glycerol-3-phosphate|Glycerol 3-phosphate|Glycerol3-phosphate|glycerol-3-phosphate|glycerol 3-phosphate|GLYC-3-P|D-Glycerol 1-phosphate|Glycerol 1-phosphate|sn-Glycerol 1-phosphate|L-Glycerol 1-phosphate => CoA|Coenzyme A|CoA-SH|CoenzymeA|coA|coenzyme a + 1-isoheptadecanoyl-sn-glycerol 3-phosphate  (unknown or cytosol or extracellular)
   Genes: plsX [BSU15890] and plsY [BSU18070]

622. Long-chain-fatty-acid--CoA ligase (EC 6.2.1.3);Acetoacetyl-CoA synthetase [leucine] (EC 6.2.1.16)|Long-chain-fatty-acid--CoA ligase (EC 6.2.1.3)(BSU18250)
   ATP|Adenosine 5'-triphosphate|atp + CoA|Coenzyme A|CoA-SH|CoenzymeA|coA|coenzyme a + H+|h+ + octadecenoate|octadecenoate (n-C18:1) => AMP|Adenosine 5'-monophosphate|Adenylic acid|Adenylate|5'-AMP|5'-Adenylic acid|5'-Adenosine monophosphate|Adenosine 5'-phosphate|amp + Octadecenoyl-CoA|Octadecenoyl-CoA (n-C18:1CoA) + Pyrophosphate|Pyrophosphoric acid|Diphosphate|PPi|diphosphate|pyrophosphate  (unknown or cytosol or extracellular)
   Genes: lcfB [BSU10270] or lcfA [BSU28560] or ldeI [BSU18250] or yhfT [BSU10360] or pksJ [BSU17180] or ydaB [BSU04170]

623. Long-chain-fatty-acid--CoA ligase (EC 6.2.1.3);Acetoacetyl-CoA synthetase [leucine] (EC 6.2.1.16)|Long-chain-fatty-acid--CoA ligase (EC 6.2.1.3)(BSU18250)
   ATP|Adenosine 5'-triphosphate|atp + CoA|Coenzyme A|CoA-SH|CoenzymeA|coA|coenzyme a + H+|h+ + hexadecenoate|Hexadecenoate|Hexadecenoate (n-C16:1)|hexadecenoate (n-C16:1) => AMP|Adenosine 5'-monophosphate|Adenylic acid|Adenylate|5'-AMP|5'-Adenylic acid|5'-Adenosine monophosphate|Adenosine 5'-phosphate|amp + Hexadecenoyl-CoA|Hexadecenoyl-CoA (n-C16:1CoA) + Pyrophosphate|Pyrophosphoric acid|Diphosphate|PPi|diphosphate|pyrophosphate  (unknown or cytosol or extracellular)
   Genes: lcfB [BSU10270] or lcfA [BSU28560] or ldeI [BSU18250] or yhfT [BSU10360] or pksJ [BSU17180] or ydaB [BSU04170]

624. 1-acyl-sn-glycerol-3-phosphate acyltransferase (EC 2.3.1.51)
   fa11coa|Iso-C17:0 CoA Isoheptadecanoyl-CoA + 1-isoheptadecanoyl-sn-glycerol 3-phosphate => 1,2-diisoheptadecanoyl-sn-glycerol 3-phosphate + CoA|Coenzyme A|CoA-SH|CoenzymeA|coA|coenzyme a  (unknown or cytosol or extracellular)
   Genes: plsC [BSU09540]

625. Diacylglycerol kinase (EC 2.7.1.107), EC 3.1.3.4
   1,2-diisoheptadecanoyl-sn-glycerol 3-phosphate + H2O|Water|HO-|OH-|h2o => 1,2-Diisoheptadecanoyl-sn-glycerol + H+|h+ + Orthophosphate|Phosphate|Phosphoric acid|Orthophosphoric acid|phosphate|pi  (unknown or cytosol or extracellular)
   Genes: unpK [BSU25310]

626. Diacylglycerol kinase (EC 2.7.1.107)
   1,2-Diisoheptadecanoyl-sn-glycerol + ATP|Adenosine 5'-triphosphate|atp => 1,2-diisoheptadecanoyl-sn-glycerol 3-phosphate + ADP|Adenosine 5'-diphosphate|adp  (unknown or cytosol or extracellular)
   Genes: unpK [BSU25310]

627. Enoyl-[acyl-carrier-protein] reductase [NADh] (EC 1.3.1.9);Enoyl-[acyl-carrier-protein] reductase [FMN] (EC 1.3.1.9) homolog(BSU26800), EC 1.3.1.0
   4-methyl-trans-hex-2-enoyl-ACP + H+|h+ + NADH|DPNH|Nicotinamide adenine dinucleotide - reduced|Nicotinamideadeninedinucleotide-reduced|nadh => 4-methyl-hexanoyl-ACP + NAD+|NAD|Nicotinamide adenine dinucleotide|DPN|Diphosphopyridine nucleotide|Nadide|Nicotinamideadeninedinucleotide|nad  (unknown or cytosol or extracellular)
   Genes: fabI [BSU11720] or yrpB [BSU26800]

628. Enoyl-[acyl-carrier-protein] reductase [NADh] (EC 1.3.1.9);Enoyl-[acyl-carrier-protein] reductase [FMN] (EC 1.3.1.9) homolog(BSU26800), EC 1.3.1.0
   6-methyl-trans-oct-2-enoyl-ACP + H+|h+ + NADH|DPNH|Nicotinamide adenine dinucleotide - reduced|Nicotinamideadeninedinucleotide-reduced|nadh => 6-methyl-octanoyl-ACP + NAD+|NAD|Nicotinamide adenine dinucleotide|DPN|Diphosphopyridine nucleotide|Nadide|Nicotinamideadeninedinucleotide|nad  (unknown or cytosol or extracellular)
   Genes: fabI [BSU11720] or yrpB [BSU26800]

629. Enoyl-[acyl-carrier-protein] reductase [NADh] (EC 1.3.1.9);Enoyl-[acyl-carrier-protein] reductase [FMN] (EC 1.3.1.9) homolog(BSU26800), EC 1.3.1.0
   8-methyl-trans-dec-2-enoyl-ACP + H+|h+ + NADH|DPNH|Nicotinamide adenine dinucleotide - reduced|Nicotinamideadeninedinucleotide-reduced|nadh => 8-methyl-decanoyl-ACP + NAD+|NAD|Nicotinamide adenine dinucleotide|DPN|Diphosphopyridine nucleotide|Nadide|Nicotinamideadeninedinucleotide|nad  (unknown or cytosol or extracellular)
   Genes: fabI [BSU11720] or yrpB [BSU26800]

630. Enoyl-[acyl-carrier-protein] reductase [NADh] (EC 1.3.1.9);Enoyl-[acyl-carrier-protein] reductase [FMN] (EC 1.3.1.9) homolog(BSU26800), EC 1.3.1.0
   10-methyl-trans-dodec-2-enoyl-ACP + H+|h+ + NADH|DPNH|Nicotinamide adenine dinucleotide - reduced|Nicotinamideadeninedinucleotide-reduced|nadh => 10-methyl-dodecanoyl-ACP + NAD+|NAD|Nicotinamide adenine dinucleotide|DPN|Diphosphopyridine nucleotide|Nadide|Nicotinamideadeninedinucleotide|nad  (unknown or cytosol or extracellular)
   Genes: fabI [BSU11720] or yrpB [BSU26800]

631. Enoyl-[acyl-carrier-protein] reductase [NADh] (EC 1.3.1.9);Enoyl-[acyl-carrier-protein] reductase [FMN] (EC 1.3.1.9) homolog(BSU26800), EC 1.3.1.0
   12-methyl-trans-tetra-dec-2-enoyl-ACP + H+|h+ + NADH|DPNH|Nicotinamide adenine dinucleotide - reduced|Nicotinamideadeninedinucleotide-reduced|nadh => 12-methyl-tetra-decanoyl-ACP + NAD+|NAD|Nicotinamide adenine dinucleotide|DPN|Diphosphopyridine nucleotide|Nadide|Nicotinamideadeninedinucleotide|nad  (unknown or cytosol or extracellular)
   Genes: fabI [BSU11720] or yrpB [BSU26800]

632. Enoyl-[acyl-carrier-protein] reductase [NADh] (EC 1.3.1.9);Enoyl-[acyl-carrier-protein] reductase [FMN] (EC 1.3.1.9) homolog(BSU26800), EC 1.3.1.0
   14-methyl-trans-hexa-dec-2-enoyl-ACP + H+|h+ + NADH|DPNH|Nicotinamide adenine dinucleotide - reduced|Nicotinamideadeninedinucleotide-reduced|nadh => 14-methyl-hexa-decanoyl-ACP + NAD+|NAD|Nicotinamide adenine dinucleotide|DPN|Diphosphopyridine nucleotide|Nadide|Nicotinamideadeninedinucleotide|nad  (unknown or cytosol or extracellular)
   Genes: fabI [BSU11720] or yrpB [BSU26800]

633. Enoyl-[acyl-carrier-protein] reductase [NADh] (EC 1.3.1.9);Enoyl-[acyl-carrier-protein] reductase [FMN] (EC 1.3.1.9) homolog(BSU26800), EC 1.3.1.0
   5-methyl-trans-hex-2-enoyl-ACP + H+|h+ + NADH|DPNH|Nicotinamide adenine dinucleotide - reduced|Nicotinamideadeninedinucleotide-reduced|nadh => 5-methyl-hexanoyl-ACP + NAD+|NAD|Nicotinamide adenine dinucleotide|DPN|Diphosphopyridine nucleotide|Nadide|Nicotinamideadeninedinucleotide|nad  (unknown or cytosol or extracellular)
   Genes: fabI [BSU11720] or yrpB [BSU26800]

634. Enoyl-[acyl-carrier-protein] reductase [NADh] (EC 1.3.1.9);Enoyl-[acyl-carrier-protein] reductase [FMN] (EC 1.3.1.9) homolog(BSU26800), EC 1.3.1.0
   7-methyl-trans-oct-2-enoyl-ACP + H+|h+ + NADH|DPNH|Nicotinamide adenine dinucleotide - reduced|Nicotinamideadeninedinucleotide-reduced|nadh => 7-methyl-octanoyl-ACP + NAD+|NAD|Nicotinamide adenine dinucleotide|DPN|Diphosphopyridine nucleotide|Nadide|Nicotinamideadeninedinucleotide|nad  (unknown or cytosol or extracellular)
   Genes: fabI [BSU11720] or yrpB [BSU26800]

635. Enoyl-[acyl-carrier-protein] reductase [NADh] (EC 1.3.1.9);Enoyl-[acyl-carrier-protein] reductase [FMN] (EC 1.3.1.9) homolog(BSU26800), EC 1.3.1.0
   9-methyl-trans-dec-2-enoyl-ACP + H+|h+ + NADH|DPNH|Nicotinamide adenine dinucleotide - reduced|Nicotinamideadeninedinucleotide-reduced|nadh => 9-methyl-decanoyl-ACP + NAD+|NAD|Nicotinamide adenine dinucleotide|DPN|Diphosphopyridine nucleotide|Nadide|Nicotinamideadeninedinucleotide|nad  (unknown or cytosol or extracellular)
   Genes: fabI [BSU11720] or yrpB [BSU26800]

636. Enoyl-[acyl-carrier-protein] reductase [NADh] (EC 1.3.1.9);Enoyl-[acyl-carrier-protein] reductase [FMN] (EC 1.3.1.9) homolog(BSU26800), EC 1.3.1.0
   11-methyl-trans-dodec-2-enoyl-ACP + H+|h+ + NADH|DPNH|Nicotinamide adenine dinucleotide - reduced|Nicotinamideadeninedinucleotide-reduced|nadh => 11-methyl-dodecanoyl-ACP + NAD+|NAD|Nicotinamide adenine dinucleotide|DPN|Diphosphopyridine nucleotide|Nadide|Nicotinamideadeninedinucleotide|nad  (unknown or cytosol or extracellular)
   Genes: fabI [BSU11720] or yrpB [BSU26800]

637. Enoyl-[acyl-carrier-protein] reductase [NADh] (EC 1.3.1.9);Enoyl-[acyl-carrier-protein] reductase [FMN] (EC 1.3.1.9) homolog(BSU26800), EC 1.3.1.0
   13-methyl-trans-tetra-dec-2-enoyl-ACP + H+|h+ + NADH|DPNH|Nicotinamide adenine dinucleotide - reduced|Nicotinamideadeninedinucleotide-reduced|nadh => 13-methyl-tetra-decanoyl-ACP + NAD+|NAD|Nicotinamide adenine dinucleotide|DPN|Diphosphopyridine nucleotide|Nadide|Nicotinamideadeninedinucleotide|nad  (unknown or cytosol or extracellular)
   Genes: fabI [BSU11720] or yrpB [BSU26800]

638. Enoyl-[acyl-carrier-protein] reductase [NADh] (EC 1.3.1.9);Enoyl-[acyl-carrier-protein] reductase [FMN] (EC 1.3.1.9) homolog(BSU26800), EC 1.3.1.0
   15-methyl-trans-hexa-dec-2-enoyl-ACP + H+|h+ + NADH|DPNH|Nicotinamide adenine dinucleotide - reduced|Nicotinamideadeninedinucleotide-reduced|nadh => 15-methyl-hexa-decanoyl-ACP + NAD+|NAD|Nicotinamide adenine dinucleotide|DPN|Diphosphopyridine nucleotide|Nadide|Nicotinamideadeninedinucleotide|nad  (unknown or cytosol or extracellular)
   Genes: fabI [BSU11720] or yrpB [BSU26800]

639. Enoyl-[acyl-carrier-protein] reductase [NADh] (EC 1.3.1.9);Enoyl-[acyl-carrier-protein] reductase [FMN] (EC 1.3.1.9) homolog(BSU26800), EC 1.3.1.0
   4-methyl-trans-pent-2-enoyl-ACP + H+|h+ + NADH|DPNH|Nicotinamide adenine dinucleotide - reduced|Nicotinamideadeninedinucleotide-reduced|nadh => 4-methyl-pentanoyl-ACP + NAD+|NAD|Nicotinamide adenine dinucleotide|DPN|Diphosphopyridine nucleotide|Nadide|Nicotinamideadeninedinucleotide|nad  (unknown or cytosol or extracellular)
   Genes: fabI [BSU11720] or yrpB [BSU26800]

640. Enoyl-[acyl-carrier-protein] reductase [NADh] (EC 1.3.1.9);Enoyl-[acyl-carrier-protein] reductase [FMN] (EC 1.3.1.9) homolog(BSU26800), EC 1.3.1.0
   6-methyl-trans-hept-2-enoyl-ACP + H+|h+ + NADH|DPNH|Nicotinamide adenine dinucleotide - reduced|Nicotinamideadeninedinucleotide-reduced|nadh => 6-methyl-heptanoyl-ACP + NAD+|NAD|Nicotinamide adenine dinucleotide|DPN|Diphosphopyridine nucleotide|Nadide|Nicotinamideadeninedinucleotide|nad  (unknown or cytosol or extracellular)
   Genes: fabI [BSU11720] or yrpB [BSU26800]

641. Enoyl-[acyl-carrier-protein] reductase [NADh] (EC 1.3.1.9);Enoyl-[acyl-carrier-protein] reductase [FMN] (EC 1.3.1.9) homolog(BSU26800), EC 1.3.1.0
   8-methyl-trans-non-2-enoyl-ACP + H+|h+ + NADH|DPNH|Nicotinamide adenine dinucleotide - reduced|Nicotinamideadeninedinucleotide-reduced|nadh => 8-methyl-nonanoyl-ACP + NAD+|NAD|Nicotinamide adenine dinucleotide|DPN|Diphosphopyridine nucleotide|Nadide|Nicotinamideadeninedinucleotide|nad  (unknown or cytosol or extracellular)
   Genes: fabI [BSU11720] or yrpB [BSU26800]

642. Enoyl-[acyl-carrier-protein] reductase [NADh] (EC 1.3.1.9);Enoyl-[acyl-carrier-protein] reductase [FMN] (EC 1.3.1.9) homolog(BSU26800), EC 1.3.1.0
   10-methyl-trans-undec-2-enoyl-ACP + H+|h+ + NADH|DPNH|Nicotinamide adenine dinucleotide - reduced|Nicotinamideadeninedinucleotide-reduced|nadh => 10-methyl-undecanoyl-ACP + NAD+|NAD|Nicotinamide adenine dinucleotide|DPN|Diphosphopyridine nucleotide|Nadide|Nicotinamideadeninedinucleotide|nad  (unknown or cytosol or extracellular)
   Genes: fabI [BSU11720] or yrpB [BSU26800]

643. Enoyl-[acyl-carrier-protein] reductase [NADh] (EC 1.3.1.9);Enoyl-[acyl-carrier-protein] reductase [FMN] (EC 1.3.1.9) homolog(BSU26800), EC 1.3.1.0
   12-methyl-trans-tridec-2-enoyl-ACP + H+|h+ + NADH|DPNH|Nicotinamide adenine dinucleotide - reduced|Nicotinamideadeninedinucleotide-reduced|nadh => 12-methyl-tridecanoyl-ACP + NAD+|NAD|Nicotinamide adenine dinucleotide|DPN|Diphosphopyridine nucleotide|Nadide|Nicotinamideadeninedinucleotide|nad  (unknown or cytosol or extracellular)
   Genes: fabI [BSU11720] or yrpB [BSU26800]

644. Enoyl-[acyl-carrier-protein] reductase [NADh] (EC 1.3.1.9);Enoyl-[acyl-carrier-protein] reductase [FMN] (EC 1.3.1.9) homolog(BSU26800), EC 1.3.1.0
   14-methyl-trans-pentadec-2-enoyl-ACP + H+|h+ + NADH|DPNH|Nicotinamide adenine dinucleotide - reduced|Nicotinamideadeninedinucleotide-reduced|nadh => 14-methyl-pentadecanoyl-ACP + NAD+|NAD|Nicotinamide adenine dinucleotide|DPN|Diphosphopyridine nucleotide|Nadide|Nicotinamideadeninedinucleotide|nad  (unknown or cytosol or extracellular)
   Genes: fabI [BSU11720] or yrpB [BSU26800]

645. Enoyl-[acyl-carrier-protein] reductase [NADPh] (EC 1.3.1.10), EC 1.3.1.0
   H+|h+ + NADPH|TPNH|Nicotinamide adenine dinucleotide phosphate - reduced|Nicotinamideadeninedinucleotidephosphate-reduced|nadph + trans-Octodec-2-enoyl-ACP => NADP+|NADP|Nicotinamide adenine dinucleotide phosphate|beta-Nicotinamide adenine dinucleotide phosphate|TPN|Triphosphopyridine nucleotide|Nicotinamide adenine dinucleotide phosphate -|Nicotinamideadeninedinucleotidephosphate|nadp + Octodecanoyl-ACP  (unknown or cytosol or extracellular)
   Genes: fabL [BSU08650]

646. Enoyl-[acyl-carrier-protein] reductase [NADh] (EC 1.3.1.9);Enoyl-[acyl-carrier-protein] reductase [FMN] (EC 1.3.1.9) homolog(BSU26800), EC 1.3.1.0
   H+|h+ + NADH|DPNH|Nicotinamide adenine dinucleotide - reduced|Nicotinamideadeninedinucleotide-reduced|nadh + trans-Octodec-2-enoyl-ACP => NAD+|NAD|Nicotinamide adenine dinucleotide|DPN|Diphosphopyridine nucleotide|Nadide|Nicotinamideadeninedinucleotide|nad + Octodecanoyl-ACP  (unknown or cytosol or extracellular)
   Genes: fabI [BSU11720] or yrpB [BSU26800]

647. Heme D synthase
   3 Oxygen|O2|o2|dioxygen + Heme|Haem|Protoheme|Heme B|Protoheme IX|protoheme <=> 2 H+|h+ + Heme D  (unknown or cytosol or extracellular)

648. Acyl-CoA dehydrogenase, short-chain specific (EC 1.3.99.2), EC 1.3.99.3
   trans-Dec-2-enoyl-CoA|(2E)-Decenoyl-CoA|trans-dec-2-enoyl-coa + H+|h+ + NADH|DPNH|Nicotinamide adenine dinucleotide - reduced|Nicotinamideadeninedinucleotide-reduced|nadh => Decanoyl-CoA|Decanoyl-CoA (n-C10:0CoA)|decanoyl-coa + NAD+|NAD|Nicotinamide adenine dinucleotide|DPN|Diphosphopyridine nucleotide|Nadide|Nicotinamideadeninedinucleotide|nad  (unknown or cytosol or extracellular)
   Genes: acdA [BSU37170] or fadE [BSU32820] or ydbM [BSU04520]

649. Acyl-CoA dehydrogenase, short-chain specific (EC 1.3.99.2)
   2-trans-Dodecenoyl-CoA|trans-Dodec-2-enoyl-CoA|(2E)-Dodec-2-enoyl-CoA|(2E)-Dodecenoyl-CoA|trans-dodec-2-enoyl-coa + H+|h+ + NADH|DPNH|Nicotinamide adenine dinucleotide - reduced|Nicotinamideadeninedinucleotide-reduced|nadh => Lauroyl-CoA|Lauroyl coenzyme A|Dodecanoyl-CoA|ddcoa|Dodecanoyl-CoA (n-C12:0CoA)|dodecanoyl-coa + NAD+|NAD|Nicotinamide adenine dinucleotide|DPN|Diphosphopyridine nucleotide|Nadide|Nicotinamideadeninedinucleotide|nad  (unknown or cytosol or extracellular)
   Genes: acdA [BSU37170] or fadE [BSU32820] or ydbM [BSU04520]

650. Acyl-CoA dehydrogenase, short-chain specific (EC 1.3.99.2)
   H+|h+ + NADH|DPNH|Nicotinamide adenine dinucleotide - reduced|Nicotinamideadeninedinucleotide-reduced|nadh + trans-Tetradec-2-enoyl-CoA|(2E)-Tetradecenoyl-CoA|trans-Tetradec-2-enoyl-CoA phosphate, n=30)|trans-tetradec-2-enoyl-coa => NAD+|NAD|Nicotinamide adenine dinucleotide|DPN|Diphosphopyridine nucleotide|Nadide|Nicotinamideadeninedinucleotide|nad + Tetradecanoyl-CoA|Myristoyl-CoA|Tetradecanoyl-CoA (n-C14:0CoA)|tetradecanoyl-coa  (unknown or cytosol or extracellular)
   Genes: acdA [BSU37170] or fadE [BSU32820] or ydbM [BSU04520]

651. Phosphate:acyl-ACP acyltransferase PlsX;Acyl-phosphate:glycerol-3-phosphate O-acyltransferase PlsY(BSU18070), EC 2.3.1.15
   sn-Glycerol 3-phosphate|Glycerophosphoric acid|sn-Gro-1-P|Glycerol-3-phosphate|Glycerol 3-phosphate|Glycerol3-phosphate|glycerol-3-phosphate|glycerol 3-phosphate|GLYC-3-P|D-Glycerol 1-phosphate|Glycerol 1-phosphate|sn-Glycerol 1-phosphate|L-Glycerol 1-phosphate + Tetradecanoyl-CoA|Myristoyl-CoA|Tetradecanoyl-CoA (n-C14:0CoA)|tetradecanoyl-coa => 1-tetradecanoyl-sn-glycerol 3-phosphate + CoA|Coenzyme A|CoA-SH|CoenzymeA|coA|coenzyme a  (unknown or cytosol or extracellular)
   Genes: plsX [BSU15890] and plsY [BSU18070]

652. 1-acyl-sn-glycerol-3-phosphate acyltransferase (EC 2.3.1.51)
   1-tetradecanoyl-sn-glycerol 3-phosphate + Tetradecanoyl-CoA|Myristoyl-CoA|Tetradecanoyl-CoA (n-C14:0CoA)|tetradecanoyl-coa => 1,2-ditetradecanoyl-sn-glycerol 3-phosphate + CoA|Coenzyme A|CoA-SH|CoenzymeA|coA|coenzyme a  (unknown or cytosol or extracellular)
   Genes: plsC [BSU09540]

653. Diacylglycerol kinase (EC 2.7.1.107), EC 3.1.3.4
   1,2-ditetradecanoyl-sn-glycerol 3-phosphate + H2O|Water|HO-|OH-|h2o => 1,2-Diacyl-sn-glycerol ditetradecanoyl + H+|h+ + Orthophosphate|Phosphate|Phosphoric acid|Orthophosphoric acid|phosphate|pi  (unknown or cytosol or extracellular)
   Genes: unpK [BSU25310]

654. Diacylglycerol kinase (EC 2.7.1.107)
   1,2-Diacyl-sn-glycerol ditetradecanoyl + ATP|Adenosine 5'-triphosphate|atp => 1,2-ditetradecanoyl-sn-glycerol 3-phosphate + ADP|Adenosine 5'-diphosphate|adp  (unknown or cytosol or extracellular)
   Genes: unpK [BSU25310]

655. Cell envelope-associated transcriptional attenuator LytR-CpsA-Psr, subfamily F2 (as in PMID19099556)
   24 D-Alanine|D-2-Aminopropionic acid|D-Ala|D-alanine|d-alanine + Anteisopentadecanoyllipoteichoic acid (n=24), linked, unsubstituted + 24 ATP|Adenosine 5'-triphosphate|atp + H+|h+ => 24 AMP|Adenosine 5'-monophosphate|Adenylic acid|Adenylate|5'-AMP|5'-Adenylic acid|5'-Adenosine monophosphate|Adenosine 5'-phosphate|amp + Anteisopentadecanoyllipoteichoic acid (n=24), linked, D-alanine substituted + 24 Pyrophosphate|Pyrophosphoric acid|Diphosphate|PPi|diphosphate|pyrophosphate  (unknown or cytosol or extracellular)
   Genes: tagV [BSU35520]

656. palmitoyl-lysylphosphatidylglycerol synthesis
   ATP|Adenosine 5'-triphosphate|atp + H+|h+ + L-Lysine|Lysine acid|2,6-Diaminohexanoic acid|L-lysine|Lysine|lysine|l-lysine + Phosphatidylglycerol dihexadecanoyl|Phosphatidylglycerol (dihexadecanoyl, n-C16:0) => AMP|Adenosine 5'-monophosphate|Adenylic acid|Adenylate|5'-AMP|5'-Adenylic acid|5'-Adenosine monophosphate|Adenosine 5'-phosphate|amp + Palmitoyllysylphophatidylglycerol + Pyrophosphate|Pyrophosphoric acid|Diphosphate|PPi|diphosphate|pyrophosphate  (unknown or cytosol or extracellular)

657. myristoyl-lysylphosphatidylglycerol synthesis
   ATP|Adenosine 5'-triphosphate|atp + H+|h+ + L-Lysine|Lysine acid|2,6-Diaminohexanoic acid|L-lysine|Lysine|lysine|l-lysine + Phosphatidylglycerol ditetradecanoyl => AMP|Adenosine 5'-monophosphate|Adenylic acid|Adenylate|5'-AMP|5'-Adenylic acid|5'-Adenosine monophosphate|Adenosine 5'-phosphate|amp + Myristoyllysylphophatidylglycerol + Pyrophosphate|Pyrophosphoric acid|Diphosphate|PPi|diphosphate|pyrophosphate  (unknown or cytosol or extracellular)

658. stearoyl-lysylphosphatidylglycerol synthesis
   ATP|Adenosine 5'-triphosphate|atp + H+|h+ + L-Lysine|Lysine acid|2,6-Diaminohexanoic acid|L-lysine|Lysine|lysine|l-lysine + Phosphatidylglycerol dioctadecanoyl => AMP|Adenosine 5'-monophosphate|Adenylic acid|Adenylate|5'-AMP|5'-Adenylic acid|5'-Adenosine monophosphate|Adenosine 5'-phosphate|amp + Pyrophosphate|Pyrophosphoric acid|Diphosphate|PPi|diphosphate|pyrophosphate + Stearoyllysylphophatidylglycerol  (unknown or cytosol or extracellular)

659. isoheptadecanoyl-lysylphosphatidylglycerol synthesis
   ATP|Adenosine 5'-triphosphate|atp + Diisoheptadecanoylphosphatidylglycerol + H+|h+ + L-Lysine|Lysine acid|2,6-Diaminohexanoic acid|L-lysine|Lysine|lysine|l-lysine => AMP|Adenosine 5'-monophosphate|Adenylic acid|Adenylate|5'-AMP|5'-Adenylic acid|5'-Adenosine monophosphate|Adenosine 5'-phosphate|amp + Isoheptadecanoyllysylphophatidylglycerol + Pyrophosphate|Pyrophosphoric acid|Diphosphate|PPi|diphosphate|pyrophosphate  (unknown or cytosol or extracellular)

660. anteisoheptadecanoyl-lysylphosphatidylglycerol synthesis
   ATP|Adenosine 5'-triphosphate|atp + Dianteisoheptadecanoylphosphatidylglycerol + H+|h+ + L-Lysine|Lysine acid|2,6-Diaminohexanoic acid|L-lysine|Lysine|lysine|l-lysine => AMP|Adenosine 5'-monophosphate|Adenylic acid|Adenylate|5'-AMP|5'-Adenylic acid|5'-Adenosine monophosphate|Adenosine 5'-phosphate|amp + Anteisoheptadecanoyllysylphophatidylglycerol + Pyrophosphate|Pyrophosphoric acid|Diphosphate|PPi|diphosphate|pyrophosphate  (unknown or cytosol or extracellular)

661. isotetradecanoyl-lysylphosphatidylglycerol synthesis
   ATP|Adenosine 5'-triphosphate|atp + Diisotetradecanoylphosphatidylglycerol + H+|h+ + L-Lysine|Lysine acid|2,6-Diaminohexanoic acid|L-lysine|Lysine|lysine|l-lysine => AMP|Adenosine 5'-monophosphate|Adenylic acid|Adenylate|5'-AMP|5'-Adenylic acid|5'-Adenosine monophosphate|Adenosine 5'-phosphate|amp + Isotetradecanoyllysylphophatidylglycerol + Pyrophosphate|Pyrophosphoric acid|Diphosphate|PPi|diphosphate|pyrophosphate  (unknown or cytosol or extracellular)

662. isopentadecanoyl-lysylphosphatidylglycerol synthesis
   ATP|Adenosine 5'-triphosphate|atp + Diisopentadecanoylphosphatidylglycerol + H+|h+ + L-Lysine|Lysine acid|2,6-Diaminohexanoic acid|L-lysine|Lysine|lysine|l-lysine => AMP|Adenosine 5'-monophosphate|Adenylic acid|Adenylate|5'-AMP|5'-Adenylic acid|5'-Adenosine monophosphate|Adenosine 5'-phosphate|amp + Isopentadecanoyllysylphophatidylglycerol + Pyrophosphate|Pyrophosphoric acid|Diphosphate|PPi|diphosphate|pyrophosphate  (unknown or cytosol or extracellular)

663. anteisopentadecanoyl-lysylphosphatidylglycerol synthesis
   ATP|Adenosine 5'-triphosphate|atp + Dianteisopentadecanoylphosphatidylglycerol + H+|h+ + L-Lysine|Lysine acid|2,6-Diaminohexanoic acid|L-lysine|Lysine|lysine|l-lysine => AMP|Adenosine 5'-monophosphate|Adenylic acid|Adenylate|5'-AMP|5'-Adenylic acid|5'-Adenosine monophosphate|Adenosine 5'-phosphate|amp + Anteisopentadecanoyllysylphophatidylglycerol + Pyrophosphate|Pyrophosphoric acid|Diphosphate|PPi|diphosphate|pyrophosphate  (unknown or cytosol or extracellular)

664. isohexadecanoyl-lysylphosphatidylglycerol synthesis
   ATP|Adenosine 5'-triphosphate|atp + Diisohexadecanoylphosphatidylglycerol + H+|h+ + L-Lysine|Lysine acid|2,6-Diaminohexanoic acid|L-lysine|Lysine|lysine|l-lysine => AMP|Adenosine 5'-monophosphate|Adenylic acid|Adenylate|5'-AMP|5'-Adenylic acid|5'-Adenosine monophosphate|Adenosine 5'-phosphate|amp + Isohexadecanoyllysylphophatidylglycerol + Pyrophosphate|Pyrophosphoric acid|Diphosphate|PPi|diphosphate|pyrophosphate  (unknown or cytosol or extracellular)

665. Ribose ABC transport system, ATP-binding protein RbsA (TC 3.A.1.2.1);Ribose ABC transport system, high affinity permease RbsD (TC 3.A.1.2.1)(BSU35930);Ribose ABC transport system, permease protein RbsC (TC 3.A.1.2.1)(BSU35950);Ribose ABC transport system, periplasmic ribose-binding protein RbsB (TC 3.A.1.2.1)(BSU35960)
   ATP|Adenosine 5'-triphosphate|atp + H2O|Water|HO-|OH-|h2o + D-Ribose|D-ribose => ADP|Adenosine 5'-diphosphate|adp + H+|h+ + Orthophosphate|Phosphate|Phosphoric acid|Orthophosphoric acid|phosphate|pi + D-Ribose|D-ribose, extracellular  (unknown or cytosol or extracellular)
   Genes: rbsD [BSU35930] and rbsA [BSU35940] and rbsC [BSU35950] and rbsB [BSU35960]

666. Alkanesulfonates ABC transporter ATP-binding protein;Alkanesulfonates-binding protein(BSU08840);Alkanesulfonates transport system permease protein(BSU08850)
   ATP|Adenosine 5'-triphosphate|atp + H2O|Water|HO-|OH-|h2o + Sulfoacetate|Sulfoacetic acid|sulfoacetate, extracellular => ADP|Adenosine 5'-diphosphate|adp + H+|h+ + Orthophosphate|Phosphate|Phosphoric acid|Orthophosphoric acid|phosphate|pi + Sulfoacetate|Sulfoacetic acid|sulfoacetate  (unknown or cytosol or extracellular)
   Genes: ssuB [BSU08830] and ssuA [BSU08840] and ssuC [BSU08850]

667. Copper-translocating P-type ATPase (EC 3.6.3.4)|Lead, cadmium, zinc and mercury transporting ATPase (EC 3.6.3.3) (EC 3.6.3.5)
   ATP|Adenosine 5'-triphosphate|atp + H2O|Water|HO-|OH-|h2o + Lead|Pb|Pb2+ => ADP|Adenosine 5'-diphosphate|adp + H+|h+ + Lead|Pb|Pb2+, extracellular + Orthophosphate|Phosphate|Phosphoric acid|Orthophosphoric acid|phosphate|pi  (unknown or cytosol or extracellular)
   Genes: cadA [BSU33490] or pfeT [BSU13850]

668. R00188
   H2O|Water|HO-|OH-|h2o + Adenosine 3',5'-bisphosphate|PAP|3'-Phosphoadenylate|Phosphoadenosine phosphate|adenosine 3',5'-bisphosphate|Adenosine3-5-bisphosphate => AMP|Adenosine 5'-monophosphate|Adenylic acid|Adenylate|5'-AMP|5'-Adenylic acid|5'-Adenosine monophosphate|Adenosine 5'-phosphate|amp + H+|h+ + Orthophosphate|Phosphate|Phosphoric acid|Orthophosphoric acid|phosphate|pi  (unknown or cytosol or extracellular)

669. Aliphatic amidase amiE (EC 3.5.1.4)
   Acetamide|acetamide + H2O|Water|HO-|OH-|h2o => Acetate|Acetic acid|Ethanoic acid|Glacial acetic acid|acetate|ACET + NH3|Ammonia|Ammonium|NH4+|NH4plus|nh4+  (unknown or cytosol or extracellular)
   Genes: mtnU [BSU13570]

670. N-acetyl-L,L-diaminopimelate deacetylase (EC 3.5.1.47)
   H2O|Water|HO-|OH-|h2o + N6-Acetyl-LL-2,6-diaminoheptanedioate|N2-Acetyl-LL-2,6-diaminoheptanedioate|N6-Acetyl-LL-2,6-diaminopimelate|N2-Acetyl-LL-2,6-diaminopimelate|N6-Acetyl-L-2,6-diaminoheptanedioate|N6-Acetyl-L-2,6-diaminopimelate|N-Acetyl-LL-2,6-diaminoheptanedioate|N-acetyl-LL-2,6-diaminopimelate <=> LL-2,6-Diaminoheptanedioate|LL-2,6-Diaminopimelate|LL-2,6-Diaminopimelic acid|LL-2,6-diaminopimelate|LL-2,6-diaminoheptanedioate|LL-2-6-Diaminoheptanedioate + Acetate|Acetic acid|Ethanoic acid|Glacial acetic acid|acetate|ACET  (unknown or cytosol or extracellular)
   Genes: dapI [BSU14190]

671. succinyl-diaminopimelate desuccinylase;N-acetyl-L,L-diaminopimelate deacetylase homolog (EC 3.5.1.18)(BSU29290);N-acetyl-L,L-diaminopimelate deacetylase homolog (EC 3.5.1.18)(BSU39470)
   H2O|Water|HO-|OH-|h2o + N-Succinyl-LL-2,6-diaminoheptanedioate|N-Succinyl-LL-2,6-diaminopimelate|N-Succinyl-L-2,6-diaminoheptanedioate|N-Succinyl-L-2,6-diaminopimelate|N-succinyl-LL-2,6-diaminoheptanedioate|N-Succinyl-LL-2-6-diaminoheptanedioate|n-succinyl-ll-2,6-diaminopimelate <=> LL-2,6-Diaminoheptanedioate|LL-2,6-Diaminopimelate|LL-2,6-Diaminopimelic acid|LL-2,6-diaminopimelate|LL-2,6-diaminoheptanedioate|LL-2-6-Diaminoheptanedioate + Succinate|Succinic acid|Butanedionic acid|Ethylenesuccinic acid|succinate  (unknown or cytosol or extracellular)
   Genes: ytjP [BSU29980] or sndA [BSU29290] or sndB [BSU39470]

672. succ output
   Succinate|Succinic acid|Butanedionic acid|Ethylenesuccinic acid|succinate => Succinate|Succinic acid|Butanedionic acid|Ethylenesuccinic acid|succinate, extracellular  (unknown or cytosol or extracellular)

673. O3-acetyl-L-serine:L-homocysteineS-(2-amino-2-carboxyethyl)transferase
   O-Acetyl-L-serine|O3-Acetyl-L-serine|O-acetyl-L-serine|o-acetyl-l-serine + L-Homocysteine|L-2-Amino-4-mercaptobutyric acid|L-homocysteine <=> Acetate|Acetic acid|Ethanoic acid|Glacial acetic acid|acetate|ACET + Cystathionine|L-Cystathionine|cystathionine  (unknown or cytosol or extracellular)
   Genes: mccA [BSU27260]

674. Cystathionine gamma-lyase (EC 4.4.1.1)
   Cystathionine|L-Cystathionine|cystathionine + H2O|Water|HO-|OH-|h2o => 2-Oxobutanoate|2-Ketobutyric acid|2-Oxobutyric acid|2-Oxobutyrate|2-Oxobutanoic acid|alpha-Ketobutyric acid|alpha-Ketobutyrate|2-oxobutanoate + L-Cysteine|L-2-Amino-3-mercaptopropionic acid|L-cysteine|l-cysteine + NH3|Ammonia|Ammonium|NH4+|NH4plus|nh4+  (unknown or cytosol or extracellular)
   Genes: mccB [BSU27250]

675. R10996
   2-Oxobutanoate|2-Ketobutyric acid|2-Oxobutyric acid|2-Oxobutyrate|2-Oxobutanoic acid|alpha-Ketobutyric acid|alpha-Ketobutyrate|2-oxobutanoate + Thiamin diphosphate|Thiamine diphosphate|Thiamin pyrophosphate|TPP|ThPP|Thiaminediphosphate => 2-(alpha-Hydroxypropyl)thiaminediphosphate + CO2|Carbon dioxide|co2  (unknown or cytosol or extracellular)
   Genes: bkdAB [BSU24040] and bkdAA [BSU24050]

676. R10997
   2-(alpha-Hydroxypropyl)thiaminediphosphate + Lipoamide|Thioctic acid amide|lipoamide|Lipoamide-E|Enzyme N6-(lipoyl)lysine <=> EnzymeN6-(S-propyldihydrolipoyl)lysine + Thiamin diphosphate|Thiamine diphosphate|Thiamin pyrophosphate|TPP|ThPP|Thiaminediphosphate  (unknown or cytosol or extracellular)
   Genes: bkdAB [BSU24040] and bkdAA [BSU24050]

677. Heme C synthase
   2 L-Cysteine|L-2-Amino-3-mercaptopropionic acid|L-cysteine|l-cysteine + Heme|Haem|Protoheme|Heme B|Protoheme IX|protoheme <=> Heme C  (unknown or cytosol or extracellular)

678. Cystathionine beta-lyase (EC 4.4.1.8)
   Cystathionine|L-Cystathionine|cystathionine + H2O|Water|HO-|OH-|h2o => L-Homocysteine|L-2-Amino-4-mercaptobutyric acid|L-homocysteine + NH3|Ammonia|Ammonium|NH4+|NH4plus|nh4+ + Pyruvate|Pyruvic acid|2-Oxopropanoate|2-Oxopropanoic acid|Pyroracemic acid|pyruvate  (unknown or cytosol or extracellular)
   Genes: metC [BSU11880]

679. 5-methyltetrahydropteroyltriglutamate--homocysteine methyltransferase (EC 2.1.1.14)
   5-Methyltetrahydropteroyltri-L-glutamate + L-Homocysteine|L-2-Amino-4-mercaptobutyric acid|L-homocysteine => L-Methionine|Methionine|L-2-Amino-4methylthiobutyric acid|2-Amino-4-(methylthio)butyric acid|L-methionine|methionine|l-methionine + Tetrahydropteroyltri-L-glutamate  (unknown or cytosol or extracellular)
   Genes: metE [BSU13180]

680. Glutamine-dependent 2-keto-4-methylthiobutyrate transaminase
   4-Methylthio-2-oxobutanoic acid|2-keto-4-methylthiobutyrate|4-Methylthio-2-oxobutanoate|4-methylthio 2-oxobutyrate + L-Glutamate|L-Glutamic acid|L-Glutaminic acid|L-glutamate|GLU|Glutamate|l-glutamate|Glutaminic acid|2-Aminoglutaric acid|glutamate|DL-Glutamate|DL-Glutaminic acid <=> 2-Oxoglutarate|Oxoglutaric acid|2-Ketoglutaric acid|alpha-Ketoglutaric acid|2-oxoglutarate + L-Methionine|Methionine|L-2-Amino-4methylthiobutyric acid|2-Amino-4-(methylthio)butyric acid|L-methionine|methionine|l-methionine  (unknown or cytosol or extracellular)
   Genes: mtnE [BSU13580]

681. Branched-chain amino acid aminotransferase (EC 2.6.1.42)
   2-Oxoglutarate|Oxoglutaric acid|2-Ketoglutaric acid|alpha-Ketoglutaric acid|2-oxoglutarate + L-Leucine|2-Amino-4-methylvaleric acid|(2S)-alpha-2-Amino-4-methylvaleric acid|(2S)-alpha-Leucine|L-leucine|l-leucine => 4-Methyl-2-oxopentanoate|2-Oxoisocaproate|4-methyl-2-oxopentanoate|4MOP|2-ketoisocaproate + L-Glutamate|L-Glutamic acid|L-Glutaminic acid|L-glutamate|GLU|Glutamate|l-glutamate|Glutaminic acid|2-Aminoglutaric acid|glutamate|DL-Glutamate|DL-Glutaminic acid  (unknown or cytosol or extracellular)
   Genes: ilvE [BSU02390] or ilvK [BSU38550]